Eramosum.tcds.top3.gramPosN.cim8.manual (NoraBeier/cAAMsGEMs_of_SIHUMIx): Citric Acid Cycle
Organism: an organism or community that the file does not name
8 reactions and 6 genes.
The model file names no subsystems; reactions are grouped by the subsystem or pathway that their identifiers have in BiGG, VMH, KEGG or MetaCyc, so a group may be only a fragment of its pathway.

1. Fumarase (FUM), EC 4.2.1.2
   Fumarate + H2O <-> L-Malate  (cytosol)
   Genes: lcl_CP036346_1_prot_QMW75496_1_2449 and lcl_CP036346_1_prot_QMW75497_1_2450

2. Malate dehydrogenase (MDH), EC 1.1.1.299, 1.1.1.37
   L-Malate + NAD+ <-> H+ + NADH + Oxaloacetate  (cytosol)
   Genes: lcl_CP036346_1_prot_QMW74997_1_1938

3. Citrate synthase (CS), EC 2.3.3.1, 2.3.3.16, 2.3.3.3
   Acetyl-CoA + H2O + Oxaloacetate -> Citrate + CoA + H+  (cytosol)
   Genes: lcl_CP036346_1_prot_QMW74650_1_1575

4. Aconitate hydratase (ACONT), EC 4.2.1.3
   Citrate <-> Isocitrate  (cytosol)
   Genes: lcl_CP036346_1_prot_QMW73515_1_389

5. Aconitase (half-reaction B, Isocitrate hydro-lyase) (ACONTb), EC 4.2.1.3
   Cis-Aconitate + H2O <-> Isocitrate  (cytosol)
   Genes: lcl_CP036346_1_prot_QMW73515_1_389

6. Isocitrate dehydrogenase (NADP) (ICDHyr), EC 1.1.1.42
   Isocitrate + NADP+ <-> 2-Oxoglutarate + CO2 + NADPH  (cytosol)
   Genes: lcl_CP036346_1_prot_QMW73516_1_390

7. Aconitase (half-reaction A, Citrate hydro-lyase) (ACONTa), EC 4.2.1.3
   Citrate <-> Cis-Aconitate + H2O  (cytosol)
   Genes: lcl_CP036346_1_prot_QMW73515_1_389

8. Succinyl-CoA synthetase (ADP-forming) (SUCOAS), EC 6.2.1.5
   ATP + CoA + Succinate <-> ADP + Phosphate + Succinyl-CoA  (cytosol)